One subsystem of filtered-Reactions.tbl (DriesClose/Validation-PaRMMoSaHN), a genome-scale metabolic model of an organism or community that the file does not name: 8 reactions and 3 genes.

1. citrate hydroxymutase, EC 4.2.1.3, 4.2.1.4
   Citrate <-> Isocitrate  (cytosol)
   Genes: MAHDIM_03775

2. Isocitrate:NAD+ oxidoreductase (decarboxylating), EC 1.1.1.87, 1.1.1.286
   NAD + Isocitrate -> CO2 + NADH + 2-Oxoglutarate  (cytosol)
   Genes: MAHDIM_03780 or MAHDIM_06870

3. isocitrate hydro-lyase (cis-aconitate-forming), EC 4.2.1.3, 4.2.1.4
   Isocitrate <-> H2O + cis-Aconitate  (cytosol)
   Genes: MAHDIM_03775

4. citrate hydro-lyase (cis-aconitate-forming), EC 4.2.1.3, 4.2.1.4
   Citrate <-> H2O + cis-Aconitate  (cytosol)
   Genes: MAHDIM_03775

5. isocitrate hydro-lyase (cis-aconitate-forming), EC 4.2.1.3, 4.2.1.4
   D-threo-Isocitric acid <-> H2O + cis-Aconitate  (cytosol)
   Genes: MAHDIM_03775

6. isocitrate hydro-lyase (cis-aconitate-forming), EC 4.2.1.3, 4.2.1.4
   D-erythro-Isocitric acid <-> H2O + cis-Aconitate  (cytosol)
   Genes: MAHDIM_03775

7. citrate hydroxymutase, EC 4.2.1.3, 4.2.1.4
   Citrate <-> D-threo-Isocitric acid  (cytosol)
   Genes: MAHDIM_03775

8. citrate hydroxymutase, EC 4.2.1.3, 4.2.1.4
   Citrate <-> D-erythro-Isocitric acid  (cytosol)
   Genes: MAHDIM_03775

Genes: MAHDIM_03780, MAHDIM_06870, MAHDIM_03775

Subsystem: TCA cycle III (animals)